Lactobacillus paralimentarius DSM 13961 = JCM 10707 (Tjmoutinho/Lactobacillus): Amino sugar and nucleotide sugar metabolism
Organism: Companilactobacillus paralimentarius
12 reactions and 13 genes.
The model file names no subsystems; reactions are grouped by the subsystem or pathway that their identifiers have in BiGG, VMH, KEGG or MetaCyc, so a group may be only a fragment of its pathway.

- CDPparatose <-> CDPtyvelose in the cytosol. CDP-3,6-dideoxy-D-glucose 2-epimerase (EC 5.1.3.10), encoded by 1423765_._4_._peg_._1386.
- N-Acetyl-D-glucosamine 6-phosphate <-> N-Acetylmannosamine 6-phosphate in the cytosol. N-Acetyl-D-glucosamine 6-phosphate 2-epimerase (EC 5.1.3.9), encoded by 1423765_._4_._peg_._731.
- ATP + N-Acetyl-D-mannosamine <-> ADP + H+ + N-Acetylmannosamine 6-phosphate in the cytosol. ATP:N-acyl-D-mannosamine 6-phosphotransferase (EC 2.7.1.60), encoded by 1423765_._4_._peg_._365 or 1423765_._4_._peg_._368.
- NADP + UDP-MurNAc <-> NADPH + H+ + UDP-N-acetylglucosamine enolpyruvate in the cytosol. UDP-N-acetylmuramate:NADP+ oxidoreductase (EC 1.1.1.158, 1.3.1.98), encoded by 1423765_._4_._peg_._1873.
- UDP-N-acetylglucosamine + Phosphoenolpyruvate <-> Phosphate + UDP-N-acetylglucosamine enolpyruvate in the cytosol. Phosphoenolpyruvate:UDP-N-acetyl-D-glucosamine 1-carboxyvinyl-transferase (EC 2.5.1.7), encoded by 1423765_._4_._peg_._1675 or 1423765_._4_._peg_._667.
- Acetyl-CoA + D-Glucosamine1-phosphate -> CoA + H+ + N-Acetyl-D-glucosamine1-phosphate in the cytosol. Acetyl-CoA:D-glucosamine-1-phosphate N-acetyltransferase (EC 2.3.1.157), encoded by 1423765_._4_._peg_._677 and 1423765_._4_._peg_._677.
- UTP + N-Acetyl-D-glucosamine1-phosphate <-> PPi + UDP-N-acetylglucosamine in the cytosol. UTP:N-acetyl-alpha-D-glucosamine-1-phosphate uridylyltransferase (EC 2.7.7.23), encoded by 1423765_._4_._peg_._677 and 1423765_._4_._peg_._677.
- H2O + UDP-N-acetylglucosamine -> UDP + N-Acetyl-D-mannosamine in the cytosol. UDP-N-acetyl-D-glucosamine 2-epimerase (EC 3.2.1.183, 5.1.3.14), encoded by 1423765_._4_._peg_._1386.
- UDP-N-acetylglucosamine <-> UDP-N-acetyl-D-galactosamine in the cytosol. UDP-N-acetyl-D-glucosamine 4-epimerase (EC 5.1.3.2, 5.1.3.7), encoded by 1423765_._4_._peg_._1540 or 1423765_._4_._peg_._2235.
- UDP-N-acetylglucosamine <-> UDP-N-acetyl-D-mannosamine in the cytosol. UDP-N-acetyl-D-glucosamine 2-epimerase (EC 5.1.3.14), encoded by 1423765_._4_._peg_._1386.
- D-Glucosamine1-phosphate <-> D-Glucosamine phosphate in the cytosol. D-Glucosamine 1-phosphate 1,6-phosphomutase (EC 5.4.2.10), encoded by 1423765_._4_._peg_._1877 or 1423765_._4_._peg_._2532.
- H2O + D-Glucosamine phosphate -> NH3 + D-fructose-6-phosphate in the cytosol. D-glucosamine-6-phosphate aminohydrolase (ketol isomerizing) (EC 3.5.99.6), encoded by 1423765_._4_._peg_._190.

Genes: 1423765_._4_._peg_._1386, 1423765_._4_._peg_._1540, 1423765_._4_._peg_._2235, 1423765_._4_._peg_._365, 1423765_._4_._peg_._368, 1423765_._4_._peg_._190, 1423765_._4_._peg_._731, 1423765_._4_._peg_._1873, 1423765_._4_._peg_._1675, 1423765_._4_._peg_._667, 1423765_._4_._peg_._677, 1423765_._4_._peg_._1877, 1423765_._4_._peg_._2532